One subsystem of HOT1A3_NCBI_EC_numbers_gapfill_model_SEED_model (wosnat/HOT1A3-model), a genome-scale metabolic model of an organism or community that the file does not name: 6 reactions and 3 genes.
The model file names no subsystems; reactions are grouped by the subsystem or pathway that their identifiers have in BiGG, VMH, KEGG or MetaCyc, so a group may be only a fragment of its pathway.

1. rxn07368, EC 1.-.-.-
   O2 + Spheroidene -> H2O + Spheroidenone  (cytosol_0)
   Genes: ACZ81_RS05655

2. S adenosyl L methionine demethylspheroidene O methyltransferase, EC 2.1.1.-, 2.1.1.210
   S-Adenosyl-L-methionine + Hydroxyspirilloxanthin <-> S-Adenosyl-homocysteine + H+ + Spirilloxanthin  (cytosol_0)
   Genes: ACZ81_RS08365 or ACZ81_RS13490

3. S adenosyl L methionine demethylspheroidene O methyltransferase, EC 2.1.1.-, 2.1.1.210
   S-Adenosyl-L-methionine + 3,4-Dehydrorhodopin <-> S-Adenosyl-homocysteine + H+ + Anhydrorhodovibrin  (cytosol_0)
   Genes: ACZ81_RS08365 or ACZ81_RS13490

4. rxn07356, EC 1.-.-.-
   O2 + Spirilloxanthin -> H2O + 2-Ketospirilloxanthin  (cytosol_0)
   Genes: ACZ81_RS05655

5. rxn07357, EC 1.-.-.-
   O2 + 2-Ketospirilloxanthin -> H2O + 2,2'-Diketospirilloxanthin  (cytosol_0)
   Genes: ACZ81_RS05655

6. rxn07369, EC 1.-.-.-
   O2 + Hydroxyspheroidene -> H2O + Hydroxyspheroidenone  (cytosol_0)
   Genes: ACZ81_RS05655

Genes: ACZ81_RS05655, ACZ81_RS08365, ACZ81_RS13490

Subsystem: Carotenoid biosynthesis